One subsystem of AGORA2 Streptococcus agalactiae GB00548, a genome-scale metabolic model of Streptococcus agalactiae GB00548, version 2.01: 17 reactions and 18 genes.

1. O3-Acetyl-L-serine acetate-lyase (adding 3,4-dihydroxypyridin-1-yl)
   3,4-Dihydroxypyridine + O-Acetyl-L-serine ⇌ 3-(3,4-Dihydroxypyridin-1-yl)-L-alanine + Acetate + 2 proton  (cytosol)
   Genes: WP_000262522.1 or SAG0327_RS110660

2. aspartate kinase, irreversible
   L-aspartate + ATP → 4-Phospho-L-aspartate + ADP  (cytosol)
   Genes: 1154918.3.450.peg

3. aspartate-semialdehyde dehydrogenase, EC 1.2.1.11
   L-Aspartate 4-semialdehyde + Nicotinamide adenine dinucleotide phosphate + hydrogenphosphate ⇌ 4-Phospho-L-aspartate + proton + Nicotinamide adenine dinucleotide phosphate - reduced  (cytosol)
   Genes: 1154918.3.1842_2.peg

4. choline dehydrogenase, EC 1.1.1.-, 1.1.1.1
   Choline + Nicotinamide adenine dinucleotide → betaine aldehyde + proton + Nicotinamide adenine dinucleotide - reduced  (cytosol)
   Genes: SAG0327_RS116560 or SAG0327_RS116555 or QOR44_RS07990 [WP_001200719.1]

5. glycine cleavage complex, EC 2.1.2.10
   S-Aminomethyldihydrolipoylprotein + 5,6,7,8-Tetrahydrofolate → Dihydrolipolprotein + 5,10-Methylenetetrahydrofolate + Ammonium  (cytosol)
   Genes: WP_000686116.1 or SAG0327_RS116425

6. Glycine Hydroxymethyltransferase, Reversible, EC 2.1.2.1
   L-serine + 5,6,7,8-Tetrahydrofolate ⇌ Glycine + Water + 5,10-Methylenetetrahydrofolate  (cytosol)
   Genes: 1154918.3.1861.peg

7. Threonine Aldolase, EC 4.1.2.5
   L-threonine ⇌ Acetaldehyde + Glycine  (cytosol)
   Genes: 1154918.3.1292.peg

8. glycerate dehydrogenase, EC 1.1.1.29
   proton + 3-hydroxypyruvate + Nicotinamide adenine dinucleotide - reduced ⇌ D-glycerate + Nicotinamide adenine dinucleotide  (cytosol)
   Genes: SAG0327_RS113720 or SAG0327_RS113720 or SAG0327_RS113720

9. Glycerate dehydrogenase (NADP), EC 1.1.1.79, 1.1.1.81
   proton + 3-hydroxypyruvate + Nicotinamide adenine dinucleotide phosphate - reduced ⇌ D-glycerate + Nicotinamide adenine dinucleotide phosphate  (cytosol)
   Genes: SAG0327_RS113720 or SAG0327_RS113720

10. homoserine dehydrogenase (NADH), EC 1.1.1.3
   L-homoserine + Nicotinamide adenine dinucleotide ⇌ L-Aspartate 4-semialdehyde + proton + Nicotinamide adenine dinucleotide - reduced  (cytosol)
   Genes: 1154918.3.1943.peg

11. homoserine dehydrogenase (NADPH), EC 1.1.1.3
   L-homoserine + Nicotinamide adenine dinucleotide phosphate ⇌ L-Aspartate 4-semialdehyde + proton + Nicotinamide adenine dinucleotide phosphate - reduced  (cytosol)
   Genes: 1154918.3.1943.peg

12. homoserine kinase, EC 2.7.1.39
   ATP + L-homoserine → ADP + proton + O-phosphonato-L-homoserine(2-)  (cytosol)
   Genes: 1154918.3.1942_6.peg

13. Threonine Synthase, EC 4.2.3.1
   Water + O-phosphonato-L-homoserine(2-) → hydrogenphosphate + L-threonine  (cytosol)
   Genes: 1154918.3.784.peg

14. L-Threonine Deaminase, EC 4.3.1.19
   L-threonine → 2-Oxobutanoate + Ammonium  (cytosol)

15. 3-Phospho-D-glycerateNAD+ 2-oxidoreductase, EC 1.1.1.95
   3-Phospho-D-glycerate + Nicotinamide adenine dinucleotide ⇌ 3-phosphonatooxypyruvate(3-) + proton + Nicotinamide adenine dinucleotide - reduced  (cytosol)
   Genes: 1154918.3.1109.peg

16. Phosphoserine Transaminase, EC 2.6.1.52
   3-phosphonatooxypyruvate(3-) + L-glutamate → 2-Oxoglutarate + O-Phospho-L-serine  (cytosol)
   Genes: 1154918.3.1111_2.peg

17. Phosphoserine Phosphatase (L-Serine), EC 3.1.3.3
   Water + O-Phospho-L-serine → hydrogenphosphate + L-serine  (cytosol)
   Genes: 1154918.3.316_4.peg

Subsystem: Glycine, serine, alanine, and threonine metabolism